AGORA 1.03 Bacteroides eggerthii DSM 20697: Pyruvate metabolism
Organism: Bacteroides eggerthii DSM 20697
12 reactions and 11 genes.

- acetate + ATP <-> Acetyl phosphate + ADP in the cytosol. acetate kinase (EC 2.7.2.1, 2.7.2.15), encoded by 483216.6.peg.3325.
- Acetyl-CoA + hydrogenphosphate <-> Acetyl phosphate + Coenzyme A in the cytosol. phosphotransacetylase (EC 2.3.1.8), encoded by 483216.6.peg.3324.
- D-Glyceraldehyde + proton + Nicotinamide adenine dinucleotide - reduced <-> Glycerol + Nicotinamide adenine dinucleotide in the cytosol. alcohol dehydrogenase (glycerol) (EC 1.1.1.21, 1.1.1.72), encoded by 483216.6.peg.2401.
- butanol + Nicotinamide adenine dinucleotide <-> Butanal + proton + Nicotinamide adenine dinucleotide - reduced in the cytosol. alcohol dehydrogenase (butanol) (EC 1.1.1, 1.1.1.-), encoded by 483216.6.peg.3277.
- 2 Ferricytochrome c + (R)-lactate -> 2 Ferrocytochrome C + 2 proton + pyruvate in the cytosol. D-Lactate dehydrogenase irreversible, encoded by 483216.6.peg.1270.
- (R)-lactate + Nicotinamide adenine dinucleotide <-> proton + Nicotinamide adenine dinucleotide - reduced + pyruvate in the cytosol. D-Lactate Dehydrogenase (EC 1.1.1.28), encoded by 483216.6.peg.1270.
- Coenzyme A + pyruvate -> Acetyl-CoA + Formate in the cytosol. pyruvate formate lyase (EC 2.3.1.54), encoded by 483216.6.peg.1234 and 483216.6.peg.1235.
- Acetyl-CoA + carbon dioxide + Reduced ferredoxin <-> Coenzyme A + Oxidized ferredoxin + proton + pyruvate in the cytosol. Pyruvate-flavodoxin oxidoreductase (EC 1.2.7.-), encoded by 483216.6.peg.1701.
- (R)-lactate + Ubiquinone-8 -> pyruvate + Ubiquinol-8 in the cytosol. D-lactate dehydrogenase, encoded by 483216.6.peg.1270.
- (S)-malate(2-) + Nicotinamide adenine dinucleotide phosphate -> carbon dioxide + Nicotinamide adenine dinucleotide phosphate - reduced + pyruvate in the cytosol. Malic Enzyme (NADP) (EC 1.1.1.40), encoded by 483216.6.peg.351.
- Dihydroxyacetone phosphate -> methylglyoxal + hydrogenphosphate in the cytosol. Methylglyoxal Synthase (EC 4.2.3.3), encoded by 483216.6.peg.167.
- Reduced glutathione + methylglyoxal -> (R)-S-lactoylglutathionate(1-) in the cytosol. Lactoylglutathione Lyase (EC 4.4.1.5), encoded by 483216.6.peg.1266.

Genes: 483216.6.peg.3325, 483216.6.peg.2401, 483216.6.peg.3277, 483216.6.peg.1270, 483216.6.peg.1266, 483216.6.peg.351, 483216.6.peg.167, 483216.6.peg.1234, 483216.6.peg.1235, 483216.6.peg.1701, 483216.6.peg.3324